A KEGG organism pathway
Organism: Brucella abortus bv. 1 9-941 (Prokaryotes > Bacteria > Alphaproteobacteria > Brucella)
Projected from a reference pathway through KEGG orthologs, so not all of it need apply to this organism.

[Reactions]
3-Hydroxy-3-(4-methylpent-3-en-1-yl)glutaryl-CoA => 7-Methyl-3-oxo-6-octenoyl-CoA. 3-Hydroxy-3-(4-methylpent-3-en-1-yl)glutaryl-CoA <=> 7-Methyl-3-oxo-6-octenoyl-CoA + Acetate (R08090, EC 4.1.3.4). Catalysed by hydroxymethylglutaryl-CoA lyase: mvaB (BruAb1_0017).
(2E)-5-Methylhexa-2,4-dienoyl-CoA => 3-Hydroxy-5-methylhex-4-enoyl-CoA. (2E)-5-Methylhexa-2,4-dienoyl-CoA + H2O <=> 3-Hydroxy-5-methylhex-4-enoyl-CoA (R08093, EC 4.2.1.17). Catalysed by enoyl-CoA hydratase: BruAb1_2157, BruAb2_1027; 3-hydroxyacyl-CoA dehydrogenase / enoyl-CoA hydratase / 3-hydroxybutyryl-CoA epimerase: fadB (BruAb2_0439).
3-Hydroxy-5-methylhex-4-enoyl-CoA => 5-Methyl-3-oxo-4-hexenoyl-CoA. 3-Hydroxy-5-methylhex-4-enoyl-CoA + NAD+ <=> 5-Methyl-3-oxo-4-hexenoyl-CoA + NADH + H+ (R08094, EC 1.1.1.35). Catalysed by 3-hydroxyacyl-CoA dehydrogenase / enoyl-CoA hydratase / 3-hydroxybutyryl-CoA epimerase: fadB.
cis-2-Methyl-5-isopropylhexa-2,5-dienoyl-CoA => 3-Hydroxy-2,6-dimethyl-5-methylene-heptanoyl-CoA. cis-2-Methyl-5-isopropylhexa-2,5-dienoyl-CoA + H2O <=> 3-Hydroxy-2,6-dimethyl-5-methylene-heptanoyl-CoA (R06411, EC 4.2.1.17). Catalysed by enoyl-CoA hydratase: BruAb1_2157, BruAb2_1027; 3-hydroxyacyl-CoA dehydrogenase / enoyl-CoA hydratase / 3-hydroxybutyryl-CoA epimerase: fadB.
trans-2-Methyl-5-isopropylhexa-2,5-dienoyl-CoA => 3-Hydroxy-2,6-dimethyl-5-methylene-heptanoyl-CoA. trans-2-Methyl-5-isopropylhexa-2,5-dienoyl-CoA + H2O <=> 3-Hydroxy-2,6-dimethyl-5-methylene-heptanoyl-CoA (R06412, EC 4.2.1.17). Catalysed by enoyl-CoA hydratase: BruAb1_2157, BruAb2_1027; 3-hydroxyacyl-CoA dehydrogenase / enoyl-CoA hydratase / 3-hydroxybutyryl-CoA epimerase: fadB.

The pathway described above: Pinene, camphor and geraniol degradation - Brucella abortus bv. 1 9-941
KEGG pathway bmb00907
Class: Metabolism > Metabolism of terpenoids and polyketides
